One subsystem of Path2Models BMID000000141045, a genome-scale metabolic model of Mesoplasma florum (strain ATCC 33453 / NBRC 100688 / NCTC 11704 / L1): 36 reactions and 35 genes.
The model assigns no subsystems; reactions are grouped by the KEGG pathway of their KEGG reaction, so a group may be only a fragment of its pathway. Arrows are two-way because the pipeline did not curate directions.

- D-fructofuranose 1,6-bisphosphate(4-) <-> D-glyceraldehyde 3-phosphate + glycerone phosphate in the intracellular. D-fructose-1,6-bisphosphate D-glyceraldehyde-3-phosphate-lyase (glycerone-phosphate-forming) (EC 4.1.2.13), encoded by fba.
- H(+) + NADH(2-) + 3-phosphonato-D-glyceroyl phosphate(4-) <-> D-glyceraldehyde 3-phosphate + NAD(+) + phosphate in the intracellular. D-glyceraldehyde-3-phosphate:NAD+ oxidoreductase (phosphorylating) (EC 1.2.1.12, 1.2.1.13, 1.2.1.59), encoded by gap or MetaCyc_GHIB_598_MONOMER.
- glycerone phosphate <-> D-glyceraldehyde 3-phosphate in the intracellular. D-glyceraldehyde-3-phosphate aldose-ketose-isomerase (EC 5.3.1.1), encoded by tpiA or MetaCyc_GHIB_524_MONOMER.
- H2O + NADP(+) + D-glyceraldehyde 3-phosphate <-> 2 H(+) + 3-phospho-D-glycerate + NADPH in the intracellular. D-glyceraldehyde 3-phosphate:NADP+ oxidoreductase (EC 1.2.1.9), encoded by MFL_RS01365 or MetaCyc_GHIB_280_MONOMER or MetaCyc_GHIB_598_MONOMER.
- 3-phospho-D-glycerate <-> 2-phospho-D-glycerate in the intracellular. 2-Phospho-D-glycerate 2,3-phosphomutase (EC 5.4.2.1, 5.4.2.4), encoded by gpmI or MetaCyc_GHIB_522_MONOMER.
- H2O + phosphoenolpyruvate <-> 2-phospho-D-glycerate in the intracellular. 2-phospho-D-glycerate hydro-lyase (phosphoenolpyruvate-forming) (EC 4.2.1.11), encoded by eno or MetaCyc_GHIB_488_MONOMER.
- 3-phosphonato-D-glyceroyl phosphate(4-) + ADP <-> 3-phospho-D-glycerate + ATP in the intracellular. ATP:3-phospho-D-glycerate 1-phosphotransferase (EC 2.7.2.3), encoded by MFL_RS03085 or MetaCyc_GHIB_597_MONOMER.
- 2 H(+) + 3-phospho-D-glycerate + 2 reduced ferredoxin <-> 2 oxidized ferredoxin + H2O + D-glyceraldehyde 3-phosphate in the intracellular. D-glyceraldehyde-3-phosphate:ferredoxin oxidoreductase (EC 1.2.7.5, 1.2.7.6), encoded by MFL_RS01365.
- H(+) + 3-phosphonato-D-glyceroyl phosphate(4-) + NADPH <-> NADP(+) + D-glyceraldehyde 3-phosphate + phosphate in the intracellular. D-glyceraldehyde-3-phosphate:NADP+ oxidoreductase (phosphorylating) (EC 1.2.1.13, 1.2.1.59), encoded by gap or MetaCyc_GHIB_598_MONOMER or MetaCyc_GHIB_280_MONOMER.
- H(+) + CO(2) + reduced ferredoxin + acetyl-CoA(4-) <-> CoA + oxidized ferredoxin + pyruvate in the intracellular. pyruvate:ferredoxin 2-oxidoreductase (CoA-acetylating) (EC 1.2.7.-, 1.2.7.1), encoded by pdhA or MFL_RS00200 or MFL_RS00205 or lpdA.
- H(+) + H(+) + pyruvate + Thiamine diphosphate <-> CO(2) + 2-Hydroxyethyl-ThPP in the intracellular. pyruvate:thiamin diphosphate acetaldehydetransferase (decarboxylating) (EC 1.2.4.1, 2.2.1.6, 4.1.1.1), encoded by pdhA or MFL_RS00200 or MFL_RS00205 or lpdA.
- H(+) + [Dihydrolipoyllysine-residue acetyltransferase] S-acetyldihydrolipoyllysine + Thiamine diphosphate <-> 2-Hydroxyethyl-ThPP + Enzyme N6-(lipoyl)lysine in the intracellular. R03270 (EC 1.2.4.1), encoded by pdhA or MFL_RS00200 or MFL_RS00205 or lpdA.
- H(+) + NADH(2-) + Enzyme N6-(lipoyl)lysine <-> dihydrolipoylprotein + NAD(+) in the intracellular. enzyme N6-(dihydrolipoyl)lysine:NAD+ oxidoreductase (EC 1.8.1.4), encoded by lpdA or pdhA or MFL_RS00200 or MFL_RS00205.
- dihydrolipoylprotein + acetyl-CoA(4-) <-> CoA + [Dihydrolipoyllysine-residue acetyltransferase] S-acetyldihydrolipoyllysine in the intracellular. acetyl-CoA:enzyme N6-(dihydrolipoyl)lysine S-acetyltransferase (EC 2.3.1.12), encoded by MFL_RS00205 or pdhA or MFL_RS00200 or lpdA.
- H(+) + NADH(2-) + pyruvate <-> (S)-lactate + NAD(+) in the intracellular. (S)-Lactate:NAD+ oxidoreductase (EC 1.1.1.27), encoded by MFL_RS03190 or MetaCyc_GHIB_616_MONOMER.
- H(+) + NADH(2-) + acetaldehyde <-> ethanol + NAD(+) in the intracellular. ethanol:NAD+ oxidoreductase (EC 1.1.1.1, 1.1.1.6, 1.1.1.71, 1.1.1.78), no gene assigned.
- pyruvate + ATP <-> H(+) + ADP + phosphoenolpyruvate in the intracellular. ATP:pyruvate 2-O-phosphotransferase (EC 2.7.1.40), encoded by pyk or MetaCyc_GHIB_196_MONOMER.
- H(+) + D-fructofuranose 1,6-bisphosphate(4-) + ADP <-> ATP + beta-D-fructofuranose 6-phosphate(2-) in the intracellular. ATP:D-fructose-6-phosphate 1-phosphotransferase (EC 2.7.1.11), encoded by pfkA or MetaCyc_GHIB_195_MONOMER.
- beta-D-fructofuranose 6-phosphate(2-) <-> alpha-D-glucose 6-phosphate(2-) in the intracellular. alpha-D-Glucose 6-phosphate ketol-isomerase (EC 5.3.1.9), encoded by MFL_RS01340 or MetaCyc_GHIB_275_MONOMER.
- 2 H(+) + alpha-D-glucose 6-phosphate(2-) + Protein histidine <-> D-glucopyranose + Protein N(pi)-phospho-L-histidine in the intracellular. Protein-N(pai)-phosphohistidine:sugar N(pai)-phosphotransferase (EC 2.7.1.69), encoded by MFL_RS00990 or MFL_RS01130.
- 2 H(+) + arbutin 6-phosphate + Protein histidine <-> hydroquinone O-beta-D-glucopyranoside + Protein N(pi)-phospho-L-histidine in the intracellular. Protein-N(pai)-phosphohistidine:sugar N(pai)-phosphotransferase (EC 2.7.1.69), encoded by MFL_RS00990 or MFL_RS01130.
- 2 H(+) + salicin-6-phosphate + Protein histidine <-> salicin + Protein N(pi)-phospho-L-histidine in the intracellular. Protein-N(pai)-phosphohistidine:sugar N(pai)-phosphotransferase (EC 2.7.1.69), encoded by MFL_RS00990 or MFL_RS01130.
- alpha-D-glucose 6-phosphate(2-) <-> beta-D-glucose 6-phosphate(2-) in the intracellular. alpha-D-Glucose 6-phosphate ketol-isomerase (EC 5.1.3.15, 5.3.1.9), encoded by MFL_RS01340.
- beta-D-fructofuranose 6-phosphate(2-) <-> beta-D-glucose 6-phosphate(2-) in the intracellular. D-glucose-6-phosphate aldose-ketose-isomerase (EC 5.3.1.9), encoded by MFL_RS01340 or MetaCyc_GHIB_275_MONOMER.
- H(+) + beta-D-glucose 6-phosphate(2-) + ADP <-> beta-D-glucose + ATP in the intracellular. ATP:beta-D-glucose 6-phosphotransferase (EC 2.7.1.1, 2.7.1.2), encoded by MFL_RS02640 or MetaCyc_GHIB_517_MONOMER.
- beta-D-glucose + an oligophosphate <-> an oligophosphate + beta-D-glucose 6-phosphate(2-) in the intracellular. Polyphosphate:D-glucose 6-phosphotransferase (EC 2.7.1.63), encoded by MFL_RS02640.
- an oligophosphate + alpha-D-glucose <-> an oligophosphate + alpha-D-glucose 6-phosphate(2-) in the intracellular. Polyphosphate:D-glucose 6-phosphotransferase (EC 2.7.1.63), encoded by MFL_RS02640.
- H(+) + alpha-D-glucose 6-phosphate(2-) + ADP <-> ATP + alpha-D-glucose in the intracellular. ATP:alpha-D-glucose 6-phosphotransferase (EC 2.7.1.1, 2.7.1.2), encoded by MFL_RS02640.
- H2O + alpha-D-glucose 6-phosphate(2-) <-> phosphate + alpha-D-glucose in the intracellular. alpha-D-Glucose 6-phosphate phosphohydrolase (EC 3.1.3.9), encoded by MFL_RS02640.
- H(+) + AMP + alpha-D-glucose 6-phosphate(2-) <-> ADP + alpha-D-glucose in the intracellular. ADP:D-glucose 6-phosphotransferase (EC 2.7.1.147), encoded by MFL_RS02640.
- beta-D-glucose <-> alpha-D-glucose in the intracellular. D-glucose 1-epimerase (EC 5.1.3.3), no gene assigned.
- H2O + arbutin 6-phosphate <-> hydroquinone + beta-D-glucose 6-phosphate(2-) in the intracellular. Arbutin 6-phosphate glucohydrolase (EC 3.2.1.86), encoded by MFL_RS00055 or MFL_RS00060 or MFL_RS01640 or MFL_RS02255 or MFL_RS02280 or MFL_RS03290.
- H2O + salicin-6-phosphate <-> salicyl alcohol + beta-D-glucose 6-phosphate(2-) in the intracellular. Salicin 6-phosphate glucohydrolase (EC 3.2.1.86), encoded by MFL_RS00055 or MFL_RS00060 or MFL_RS01640 or MFL_RS02255 or MFL_RS02280 or MFL_RS03290.
- H(+) + AMP + beta-D-glucose 6-phosphate(2-) <-> beta-D-glucose + ADP in the intracellular. ADP:D-glucose 6-phosphotransferase (EC 2.7.1.147), encoded by MFL_RS02640.
- H2O + D-fructofuranose 1,6-bisphosphate(4-) <-> beta-D-fructofuranose 6-phosphate(2-) + phosphate in the intracellular. D-Fructose-1,6-bisphosphate 1-phosphohydrolase (EC 3.1.3.11), encoded by pfkA.
- H(+) + AMP + D-fructofuranose 1,6-bisphosphate(4-) <-> ADP + beta-D-fructofuranose 6-phosphate(2-) in the intracellular. ADP:D-fructose-6-phosphate 1-phosphotransferase (EC 2.7.1.146), encoded by pfkA.

Genes: fba, pdhA, MFL_RS00200, MFL_RS00205, lpdA, MFL_RS03190, MetaCyc_GHIB_616_MONOMER, pyk, MetaCyc_GHIB_196_MONOMER, eno, MetaCyc_GHIB_488_MONOMER, gpmI, MetaCyc_GHIB_522_MONOMER, gap, MetaCyc_GHIB_598_MONOMER, tpiA, MetaCyc_GHIB_524_MONOMER, pfkA, MetaCyc_GHIB_195_MONOMER, MFL_RS00990, MFL_RS01130, MFL_RS01340, MetaCyc_GHIB_275_MONOMER, MFL_RS02640, MetaCyc_GHIB_517_MONOMER, MFL_RS03085, MetaCyc_GHIB_597_MONOMER, MFL_RS00055, MFL_RS00060, MFL_RS01640, MFL_RS02255, MFL_RS02280, MFL_RS03290, MFL_RS01365, MetaCyc_GHIB_280_MONOMER

Subsystem: Glycolysis / Gluconeogenesis